One subsystem of Path2Models BMID000000141156, a genome-scale metabolic model of Escherichia coli (strain SE11): 1 reaction and 1 gene.
The model assigns no subsystems; reactions are grouped by the KEGG pathway of their KEGG reaction, so a group may be only a fragment of its pathway. Arrows are two-way because the pipeline did not curate directions.

1. R09105, EC 3.1.1.-
   H(+) + 4-hydroxybenzoate + hydroquinone <-> 4-Hydroxyphenyl-4-hydroxybenzoate + H2O  (intracellular)
   Genes: ECSE_0501

Subsystem: Bisphenol degradation